Cardiolipin Biosynthesis CL(a-13:0/i-21:0/i-16:0/i-16:0)[rac] (SMP0580845)

Organism: Bos taurus
Category: Metabolite Pathway / Metabolic
Propagated by homology from SMP0483563

Description:
Cardiolipin (CL) is an important component of the inner mitochondrial membrane where it constitutes about 20% of the total lipid composition. It is essential for the optimal function of numerous enzymes that are involved in mitochondrial energy metabolism (Wikipedia). Cardiolipin biosynthesis occurs mainly in the mitochondria, but there also exists an alternative synthesis route for CDP-diacylglycerol that takes place in the endoplasmic reticulum. This second route may supplement this pathway. All membrane-localized enzymes are coloured dark green in the image. First, dihydroxyacetone phosphate (or glycerone phosphate) from glycolysis is used by the cytosolic enzyme glycerol-3-phosphate dehydrogenase [NAD(+)] to synthesize sn-glycerol 3-phosphate. Second, the mitochondrial outer membrane enzyme glycerol-3-phosphate acyltransferase esterifies an acyl-group to the sn-1 position of sn-glycerol 3-phosphate to form 1-acyl-sn-glycerol 3-phosphate (lysophosphatidic acid or LPA). Third, the enzyme 1-acyl-sn-glycerol-3-phosphate acyltransferase converts LPA into phosphatidic acid (PA or 1,2-diacyl-sn-glycerol 3-phosphate) by esterifying an acyl-group to the sn-2 position of the glycerol backbone. PA is then transferred to the inner mitochondrial membrane to continue cardiolipin synthesis. Fourth, magnesium-dependent phosphatidate cytidylyltransferase catalyzes the conversion of PA into CDP-diacylglycerol. Fifth, CDP-diacylglycerol--glycerol-3-phosphate 3-phosphatidyltransferase synthesizes phosphatidylglycerophosphate (PGP). Sixth, phosphatidylglycerophosphatase and protein-tyrosine phosphatase dephosphorylates PGP to form phosphatidylglycerol (PG). Last, cardiolipin synthase catalyzes the synthesis of cardiolipin by transferring a phosphatidyl group from a second CDP-diacylglycerol to PG. It requires a divalent metal cation cofactor.

Proteins:
Glycerol-3-phosphate dehydrogenase [NAD(+)], cytoplasmic (GPD1, Q5EA88); Glycerol-3-phosphate dehydrogenase [NAD(+)], cytoplasmic (GPD1, Q2HJE6); Phosphatidate cytidylyltransferase 2 (CDS2, A0JNC1); CDP-diacylglycerol--glycerol-3-phosphate 3-phosphatidyltransferase, mitochondrial (PGS1, Q2KJ28); Glycerol-3-phosphate acyltransferase; 1-Acyl-sn-glycerol-3-phosphate acyltransferase epsilon; Phosphatidylglycerophosphatase and protein-tyrosine phosphatase 1; Cardiolipin synthase

Genes in the diagram:
GPAM, AGPAT4, PTPMT1, CRLS1

Metabolites:
Anteisotridecanoyl-CoA; CDP-DG(a-13:0/i-21:0); CDP-DG(i-16:0/i-16:0); Coenzyme A; Cytidine monophosphate; Cytidine triphosphate; Dihydroxyacetone phosphate; Glycerol 3-phosphate; Hydrogen Ion; Isoheneicosanoyl-CoA; LysoPA(a-13:0/0:0); NAD; NADH; PA(a-13:0/i-21:0); PG(16:0/16:0); PGP(a-13:0/i-21:0); Phosphate; Pyrophosphate; Water

Reactions among these elements:
1. Dihydroxyacetone phosphate + NADH => Glycerol 3-phosphate + NAD; catalysed by Glycerol-3-phosphate dehydrogenase [NAD(+)], cytoplasmic (GPD1)
2. Anteisotridecanoyl-CoA + Glycerol 3-phosphate => Coenzyme A + LysoPA(a-13:0/0:0); catalysed by Glycerol-3-phosphate acyltransferase
3. LysoPA(a-13:0/0:0) + Isoheneicosanoyl-CoA => PA(a-13:0/i-21:0) + Coenzyme A; catalysed by 1-Acyl-sn-glycerol-3-phosphate acyltransferase epsilon
4. Cytidine triphosphate + PA(a-13:0/i-21:0) => Pyrophosphate + CDP-DG(a-13:0/i-21:0); catalysed by Phosphatidate cytidylyltransferase 2
5. CDP-DG(a-13:0/i-21:0) + Glycerol 3-phosphate => PGP(a-13:0/i-21:0) + Cytidine monophosphate; catalysed by CDP-diacylglycerol--glycerol-3-phosphate 3-phosphatidyltransferase, mitochondrial

References:
PMID 16305752, PMID 16276094, PMID 19393038